# De Novo Triacylglycerol Biosynthesis TG(14:1(9Z)/22:1(13Z)/22:5(7Z,10Z,13Z,16Z,19Z)) (SMP0020917, PW021792)

Organism: Homo sapiens
Category: Metabolic

## Description
A triglyceride (TG, triacylglycerol, TAG, or triacylglyceride) is an ester derived from glycerol and three fatty acids. Triglycerides are the main constituents of body fat in humans and other animals, as well as vegetable fat. They are also present in the blood to enable the bidirectional transference of adipose fat and blood glucose from the liver, and are a major component of human skin oils. (Wikipedia) De novo biosynthesis of triglycerides is also known as the phosphatidic acid pathway, and it is mainly associated with the liver and adipose tissue. All membrane-localized enzymes are coloured dark green in the image. First, dihydroxyacetone phosphate (or glycerone phosphate) from glycolysis is used by the cytosolic enzyme glycerol-3-phosphate dehydrogenase [NAD(+)] to synthesize sn-glycerol 3-phosphate. Second, the mitochondrial outer membrane enzyme glycerol-3-phosphate acyltransferase esterifies an acyl-group to the sn-1 position of sn-glycerol 3-phosphate to form 1-acyl-sn-glycerol 3-phosphate (lysophosphatidic acid or LPA). The next three steps are localized to the endoplasmic reticulum membrane. The enzyme 1-acyl-sn-glycerol-3-phosphate acyltransferase converts LPA into phosphatidic acid (1,2-diacyl-sn-glycerol 3-phosphate) by esterifying an acyl-group to the sn-2 position of the glycerol backbone. Next, magnesium-dependent phosphatidate phosphatase catalyzes the conversion of phosphatidic acid into diacylglycerol. Last, the enzyme diacylglycerol O-acyltransferase synthesizes triacylglycerol from diacylglycerol and a fatty acyl-CoA.

## Steps
1. NADH + Dihydroxyacetone phosphate + Hydrogen Ion => NAD + Glycerol 3-phosphate; catalysed by Glycerol-3-phosphate dehydrogenase [NAD(+)], cytoplasmic (GPD1)
2. Myristoleoyl-CoA + Glycerol 3-phosphate => Coenzyme A + LPA(14:1(9Z)/0:0); catalysed by Glycerol-3-phosphate acyltransferase 1, mitochondrial (GPAM)
3. LPA(14:1(9Z)/0:0) + Erucoyl-CoA => Coenzyme A + PA(14:1(9Z)/22:1(13Z)); catalysed by 1-acyl-sn-glycerol-3-phosphate acyltransferase alpha (AGPAT1)
4. Water + PA(14:1(9Z)/22:1(13Z)) => DG(14:1(9Z)/22:1(13Z)/0:0) + Phosphate; catalysed by Phosphatidate phosphatase LPIN1 (LPIN1)
5. Clupanodonoyl-CoA + DG(14:1(9Z)/22:1(13Z)/0:0) => Coenzyme A + TG(14:1(9Z)/22:1(13Z)/22:5(7Z,10Z,13Z,16Z,19Z)); catalysed by Diacylglycerol O-acyltransferase 1 (DGAT1)

## Linked pathways
Glycolysis via Dihydroxyacetone phosphate

## Proteins
Glycerol-3-phosphate acyltransferase 1, mitochondrial (GPAM, Q9HCL2); Glycerol-3-phosphate dehydrogenase [NAD(+)], cytoplasmic (GPD1, P21695); 1-acyl-sn-glycerol-3-phosphate acyltransferase alpha (AGPAT1, Q99943); Diacylglycerol O-acyltransferase 1 (DGAT1, O75907); Phosphatidate phosphatase LPIN1 (LPIN1, Q14693)

## Metabolites
Clupanodonoyl-CoA; Coenzyme A; DG(14:1(9Z)/22:1(13Z)/0:0); Dihydroxyacetone phosphate; Erucoyl-CoA; Glycerol 3-phosphate; Hydrogen Ion; LPA(14:1(9Z)/0:0); Myristoleoyl-CoA; NAD; NADH; PA(14:1(9Z)/22:1(13Z)); Phosphate; TG(14:1(9Z)/22:1(13Z)/22:5(7Z,10Z,13Z,16Z,19Z)); Water

## References
PMID 18238778, PMID 21873652, PMID 16214399, PMID 8944226, PMID 24549054, PMID 7772607, PMID 14702039, PMID 17974005